# Fructose and mannose metabolism - Lactobacillus sp. IBH004
KEGG pathway lach00051
Organism: Lactobacillus sp. IBH004 (Prokaryotes > Bacteria > Bacilli > Lactobacillus)
The steps and any description are KEGG's general ones. This genome's genes are matched to them by orthology.
Only part of this genome's gene assignments is listed here.
Class: Metabolism > Carbohydrate metabolism

## Reactions
* D-Fructose 6-phosphate => D-Fructose 1,6-bisphosphate. ATP + D-Fructose 6-phosphate <=> ADP + D-Fructose 1,6-bisphosphate (R00756, EC 2.7.1.11). Catalysed by 6-phosphofructokinase 1: pfkA (LDX54_06765).
* D-Glyceraldehyde 3-phosphate <=> Glycerone phosphate (R01015, EC 5.3.1.1). Catalysed by triosephosphate isomerase (TIM): tpiA (LDX54_07675).
* D-Fructose 1-phosphate => D-Fructose 1,6-bisphosphate. ATP + D-Fructose 1-phosphate <=> ADP + D-Fructose 1,6-bisphosphate (R13203, EC 2.7.1.56). Catalysed by 1-phosphofructokinase: pfkB (LDX54_03250).
* D-Fructose => D-Fructose 1-phosphate. Protein N(pi)-phospho-L-histidine + D-Fructose <=> Protein histidine + D-Fructose 1-phosphate (R03232, EC 2.7.1.202). Catalysed by fructose PTS system EIIB component: LDX54_06220.
* D-Mannose => D-Mannose 6-phosphate. Protein N(pi)-phospho-L-histidine + D-Mannose <=> Protein histidine + D-Mannose 6-phosphate (R02630, EC 2.7.1.191). Catalysed by mannose PTS system EIIA component: LDX54_09380.
* L-Rhamnulose => L-Rhamnulose 1-phosphate. ATP + L-Rhamnulose <=> ADP + L-Rhamnulose 1-phosphate (R03014, EC 2.7.1.5). Catalysed by rhamnulokinase: rhaB (LDX54_09515).
* L-Rhamnulose 1-phosphate => (S)-Lactaldehyde + Glycerone phosphate. L-Rhamnulose 1-phosphate <=> Glycerone phosphate + (S)-Lactaldehyde (R02263, EC 4.1.2.19). Catalysed by rhamnulose-1-phosphate aldolase: rhaD (LDX54_09505).
